D-Glutamine and D-glutamate metabolism in Limosilactobacillus mucosae
Subsystem of Limosilactobacillus_mucosae_MAG_02_testmultiplegenomes (TheMEMOLab/SalmonMicrobialGenomeAtlas_SMGA), a genome-scale metabolic model of Limosilactobacillus mucosae. It holds 3 reactions and 3 genes.
The model file names no subsystems; reactions are grouped by the subsystem or pathway that their identifiers have in BiGG, VMH, KEGG or MetaCyc, so a group may be only a fragment of its pathway.

- L-Glutamate <=> D-Glutamate in the cytosol. glutamate racemase (EC 5.1.1.3), encoded by Limosilactobacillus_mucosae_MAG_02__testmultiplegenomes.RAST.CDS.501.
- ATP + D-Glutamate + UDP-N-acetylmuramoyl-L-alanine => H+ + ADP + Phosphate + UDP-N-acetylmuramoyl-L-alanyl-D-glutamate in the cytosol. UDP N acetylmuramoyl L alanine D glutamate ligaseADP forming (EC 6.3.2.9), encoded by Limosilactobacillus_mucosae_MAG_02__testmultiplegenomes.RAST.CDS.554.
- ATP + L-Alanine + UDP-N-acetylmuramate => H+ + ADP + Phosphate + UDP-N-acetylmuramoyl-L-alanine in the cytosol. UDP N acetylmuramate L alanine ligase ADP forming (EC 6.3.2.8), encoded by Limosilactobacillus_mucosae_MAG_02__testmultiplegenomes.RAST.CDS.1157.